One subsystem of filtered-Reactions.tbl (DriesClose/Validation-PaRMMoSaHN), a genome-scale metabolic model of an organism or community that the file does not name: 19 reactions and 1 gene.

- CoA + 3-Oxoadipyl-CoA -> Acetyl-CoA + Succinyl-CoA in the cytosol. Succinyl-CoA:acetyl-CoA C-acyltransferase (EC 2.3.1.9, 2.3.1.16), encoded by KDHFCO_04870. KEGG R00829; MetaNetX MNXR94967.
- Acetyl-CoA + Propionyl-CoA <-> CoA + 2-Methylacetoacetyl-CoA in the cytosol. acetyl-CoA:propanoyl-CoA 2-C-acetyltransferase (EC 2.3.1.9, 2.3.1.16), encoded by KDHFCO_04870. KEGG R00927; MetaNetX MNXR95195.
- Acetyl-CoA + Butyryl-CoA <-> CoA + 3-Oxohexanoyl-CoA in the cytosol. butanoyl-CoA:acetyl-CoA C-butanoyltransferase (EC 2.3.1.9, 2.3.1.16), encoded by KDHFCO_04870. KEGG R01177; MetaNetX MNXR95196.
- Acetyl-CoA + Octanoyl-CoA <-> CoA + 3-Oxodecanoyl-CoA in the cytosol. Octanoyl-CoA:acetyl-CoA C-acyltransferase (EC 2.3.1.9, 2.3.1.16), encoded by KDHFCO_04870. KEGG R03778; MetaNetX MNXR95198.
- Acetyl-CoA + Myristoyl-CoA <-> CoA + 3-Oxopalmitoyl-CoA in the cytosol. myristoyl-CoA:acetylCoA C-myristoyltransferase (EC 2.3.1.9, 2.3.1.16), encoded by KDHFCO_04870. KEGG R03991; MetaNetX MNXR95203.
- Acetyl-CoA + Decanoyl-CoA <-> CoA + 3-Oxododecanoyl-CoA in the cytosol. Decanoyl-CoA:acetyl-CoA C-acyltransferase (EC 2.3.1.9, 2.3.1.16), encoded by KDHFCO_04870. KEGG R04742; MetaNetX MNXR95200.
- Acetyl-CoA + Hexanoyl-CoA <-> CoA + 3-Oxooctanoyl-CoA in the cytosol. Hexanoyl-CoA:acetyl-CoA C-acyltransferase (EC 2.3.1.9, 2.3.1.16), encoded by KDHFCO_04870. KEGG R04747; MetaNetX MNXR109092.
- CoA + Benzoyl acetyl-CoA <-> H+ + Acetyl-CoA + Benzoyl-CoA in the cytosol. rxn03796 (EC 2.3.1.9, 2.3.1.16), encoded by KDHFCO_04870. KEGG R05506; MetaNetX MNXR109642.
- Acetyl-CoA + Acyl-CoA <-> CoA + 3-Oxoacyl-CoA in the cytosol. Acyl-CoA:acetyl-CoA C-acyltransferase (EC 2.3.1.9, 2.3.1.16), encoded by KDHFCO_04870. KEGG R00391; MetaNetX MNXR100928.
- Acetyl-CoA + Lauroyl-CoA <-> CoA + 3-Oxotetradecanoyl-CoA in the cytosol. Lauroyl-CoA:acetyl-CoA C-acyltransferase (EC 2.3.1.9, 2.3.1.16), encoded by KDHFCO_04870. KEGG R03858; MetaNetX MNXR95201.
- Acetyl-CoA + OPC6-CoA <-> CoA + 3-Oxo-OPC8-CoA in the cytosol. rxn07681 (EC 2.3.1.9, 2.3.1.16), encoded by KDHFCO_04870. KEGG R07891; MetaNetX MNXR111474.
- Acetyl-CoA + OPC4-CoA <-> CoA + 3-Oxo-OPC6-CoA in the cytosol. rxn07685 (EC 2.3.1.9, 2.3.1.16), encoded by KDHFCO_04870. KEGG R07895; MetaNetX MNXR111478.
- Acetyl-CoA + (+)-7-Isojasmonic acid CoA <-> CoA + 3-Oxo-OPC4-CoA in the cytosol. rxn07689 (EC 2.3.1.9, 2.3.1.16), encoded by KDHFCO_04870. KEGG R07899; MetaNetX MNXR111482.
- Acetyl-CoA + (4Z,7Z,10Z,13Z,16Z,19Z)-Docosahexaenoyl-CoA <-> CoA + (6Z,9Z,12Z,15Z,18Z,21Z)-3-Oxotetracosahexa-6,9,12,15,18,21-enoyl-CoA in the cytosol. rxn07727 (EC 2.3.1.9, 2.3.1.16), encoded by KDHFCO_04870. KEGG R07937; MetaNetX MNXR111520.
- Acetyl-CoA + (4Z,7Z,10Z,13Z,16Z)-Docosapentaenoyl-CoA <-> CoA + (6Z,9Z,12Z,15Z,18Z)-3-Oxotetracosapenta-6,9,12,15,18-enoyl-CoA in the cytosol. rxn07743 (EC 2.3.1.9, 2.3.1.16), encoded by KDHFCO_04870. KEGG R07953; MetaNetX MNXR111536.
- CoA + 7-Methyl-3-oxo-6-octenoyl-CoA <-> Acetyl-CoA + 5-Methylhex-4-enoyl-CoA in the cytosol. 7-methyl-3-oxo-6-octenoyl-CoA:acetyl-CoA C-acyltransferase (EC 2.3.1.9, 2.3.1.16), encoded by KDHFCO_04870. KEGG R08091; MetaNetX MNXR111670.
- CoA + 5-Methyl-3-oxo-4-hexenoyl-CoA <-> H+ + Acetyl-CoA + Dimethylacryloyl-CoA in the cytosol. 3-methylcrotonyl-CoA:acetyl-CoA C-acyltransferase (EC 2.3.1.9, 2.3.1.16), encoded by KDHFCO_04870. KEGG R08095; MetaNetX MNXR111674.
- CoA + 3alpha,7alpha-Dihydroxy-5beta-24-oxocholestanoyl-CoA -> Propionyl-CoA + Chenodeoxyglycocholoyl-CoA in the cytosol. acetyl-CoA C-acyltransferase, putative / 3-ketoacyl-CoA thiolase, putative (EC 2.3.1.9, 2.3.1.16), encoded by KDHFCO_04870.
- CoA + 3-Oxostearoyl-CoA -> H+ + Acetyl-CoA + Palmitoyl-CoA in the cytosol. 3-ketoacyl-CoA thiolase (EC 2.3.1.9, 2.3.1.16), encoded by KDHFCO_04870.

Subsystem: benzoyl-CoA biosynthesis